OGalacModel (HelgeMonsson/MasterThesis): Glutamate metabolism
Organism: Escherichia coli str. K-12 substr. MG1655
6 reactions and 9 genes.
The model file names no subsystems; reactions are grouped by the subsystem or pathway that their identifiers have in BiGG, VMH, KEGG or MetaCyc, so a group may be only a fragment of its pathway.

reaction | equation | compartment | EC | gene rule | PMID
GLUNpp: Glutaminase | L-Glutamine + H2O -> L-Glutamate + Ammonium | periplasm | 1.4.1.13, 1.4.7.1, 3.5.1.2 | ansB [b2957] | -
GLNS: Glutamine synthetase | ATP + L-Glutamate + Ammonium -> ADP + L-Glutamine + H+ + Phosphate | cytosol | 6.3.1.2 | glnA [b3870] | -
GLUN: Glutaminase | L-Glutamine + H2O -> L-Glutamate + Ammonium | cytosol | 1.4.1.13, 1.4.7.1, 3.5.1.2 | glsA [b0485] or glsB [b1524] | -
GLUDC: Glutamate Decarboxylase | L-Glutamate + H+ -> 4-Aminobutanoate + CO2 | cytosol | 4.1.1.15 | gadA [b3517] or gadB [b1493] | -
GLUDy: Glutamate dehydrogenase (NADP) | L-Glutamate + H2O + NADP+ <-> 2-Oxoglutarate + H+ + NADPH + Ammonium | cytosol | 1.4.1.13, 1.4.1.3, 1.4.1.4 | gdhA [b1761] or (gltD [b3213] and gltB [b3212]) | -
GLUSy: Glutamate synthase (NADPH) | 2-Oxoglutarate + L-Glutamine + H+ + NADPH -> 2 L-Glutamate + NADP+ | cytosol | 1.4.1.13 | gltD [b3213] and gltB [b3212] | -